# Tyrosine metabolism - Saccharolobus solfataricus 98/2
KEGG pathway sol00350
Organism: Saccharolobus solfataricus 98/2 (Prokaryotes > Archaea > Thermoproteota > Saccharolobus)
Projected from a reference pathway through KEGG orthologs, so not all of it need apply to this organism.
Class: Metabolism > Amino acid metabolism

Reactions
  L-Tyrosine <=> 3-(4-Hydroxyphenyl)pyruvate. L-Tyrosine + 2-Oxoglutarate <=> 3-(4-Hydroxyphenyl)pyruvate + L-Glutamate (R00734, EC 2.6.1.1, 2.6.1.9). Catalysed by aspartate aminotransferase: Ssol_1877; histidinol-phosphate aminotransferase: Ssol_1426, Ssol_1656.
  Homogentisate => 4-Maleylacetoacetate. Homogentisate + Oxygen <=> 4-Maleylacetoacetate (R02519, EC 1.13.11.5). Catalysed by homogentisate 1,2-dioxygenase: Ssol_2369.
  Tyramine => 4-Hydroxyphenylacetaldehyde. Tyramine + H2O + Oxygen <=> 4-Hydroxyphenylacetaldehyde + Ammonia + Hydrogen peroxide (R02382, EC 1.4.3.21). Catalysed by primary-amine oxidase: Ssol_2477.
  Dopamine => 3,4-Dihydroxyphenylacetaldehyde. Dopamine + H2O + Oxygen <=> 3,4-Dihydroxyphenylacetaldehyde + Ammonia + Hydrogen peroxide (R04300, EC 1.4.3.21). Catalysed by primary-amine oxidase: Ssol_2477.
  3,4-Dihydroxyphenylethyleneglycol <=> 3,4-Dihydroxymandelaldehyde. 3,4-Dihydroxyphenylethyleneglycol + NAD+ <=> 3,4-Dihydroxymandelaldehyde + NADH + H+ (R04880, EC 1.1.1.1). Catalysed by alcohol dehydrogenase, propanol-preferring: Ssol_0310, Ssol_0342.
